Pathway: Terpenoid backbone biosynthesis - Bacillus sp. BD59S
KEGG pathway babd00900
Organism: Bacillus sp. BD59S (Prokaryotes > Bacteria > Bacilli > Bacillus)
Derived from the reference map by orthology, which does not show that the pathway is active here.
Only part of this genome's gene assignments is listed here.
Class: Metabolism > Metabolism of terpenoids and polyketides

Reactions:
Isopentenyl diphosphate <=> Dimethylallyl diphosphate (R01123, EC 5.3.3.2). Catalysed by isopentenyl-diphosphate Delta-isomerase: EKQ63_09145.

Modules complete in this genome:
C5 isoprenoid biosynthesis, non-mevalonate pathway (M00096)
